1359159.3 (emmamglass/Bacterial_Pathogens_GENRE_Database): Benzoate degradation
Organism: Anaplasma phagocytophilum str. HGE2
3 reactions and 4 genes.
The model file names no subsystems; reactions are grouped by the subsystem or pathway that their identifiers have in BiGG, VMH, KEGG or MetaCyc, so a group may be only a fragment of its pathway.
Identifiers like amw:U370_02815 are KEGG genes, often of other species, which seem to stand in for this genome's matching genes.

reaction | equation | compartment | EC | gene rule | PMID
3-hydroxypimeloyl-CoA:NAD+ oxidoreductase | 3-Hydroxypimelyl-CoA + NAD <-> 3-Ketopimelyl-CoA + NADH + H+ | cytosol | 1.1.1.259 | amw:U370_02815 | -
Protocatechuate:oxygen 3,4-oxidoreductase (decyclizing) | Protocatechuate + O2 -> 3-Carboxy-cis,cis-muconate + 2 H+ | cytosol | 1.13.11.3 | apy:YYU_01125 | -
2-Hydroxymuconate-Semialdehyde Formylhydrolase | 2-Hydroxymuconic semialdehyde + H2O -> Formate + H+ + Oxopent-4-enoate | cytosol | 3.7.1.9 | nae:BHE16_09080 or psyy:DLE54_00385 | -